Helicobacter_pylori_26695_SEED_model (yw595/SEED): genome-scale metabolic model of Helicobacter pylori 26695
File Opt85962.1.xml in the GitHub repository yw595/SEED.

The model has 853 reactions, 918 metabolites and 380 genes. Metabolites by compartment: cytosol 757, extracellular 161.

Subsystems (reactions, genes):
- Reactions with no subsystem: 468, 192
- Exchange and demand reactions: 81, 0
- Fatty Acid Biosynthesis FASII: 33, 13
- pyrimidine conversions: 15, 7
- Purine conversions: 14, 9
- Folate Biosynthesis: 12, 8
- KDO2-Lipid A biosynthesis: 11, 10
- TCA Cycle: 10, 10
- Coenzyme A Biosynthesis: 10, 8
- Mevalonate Branch of Isoprenoid Biosynthesis: 9, 6
- Heme and Siroheme Biosynthesis: 9, 8
- Tryptophan synthesis: 8, 6
- Riboflavin, FMN and FAD metabolism: 8, 6
- Methionine Biosynthesis: 8, 7
- Common Pathway For Synthesis of Aromatic Compounds (DAHP synthase to chorismate): 7, 9
- n-Phenylalkanoic acid degradation: 7, 1
- Lysine Biosynthesis DAP Pathway: 7, 7
- Formaldehyde assimilation: Ribulose monophosphate pathway: 7, 6
- Pterin biosynthesis: 6, 3
- Thiamin biosynthesis: 6, 5
- Pentose phosphate pathway: 5, 4
- Glycolysis and Gluconeogenesis: 5, 6
- LOS core oligosaccharide biosynthesis: 5, 4
- NAD and NADP cofactor biosynthesis global: 5, 5
- Deoxyribose and Deoxynucleoside Catabolism: 4, 2
- Threonine and Homoserine Biosynthesis: 4, 4
- Glutamine, Glutamate, Aspartate and Asparagine Biosynthesis: 4, 4
- Polyamine Metabolism: 4, 4
- Pyridoxin (Vitamin B6) Biosynthesis: 4, 5
- Biotin biosynthesis: 4, 4
- Branched-Chain Amino Acid Biosynthesis: 4, 1
- MLST: 4, 5
- Sialic Acid Metabolism: 3, 2
- Proline Synthesis: 3, 2
- Isoprenoid Biosynthesis: 3, 2
- Mannose Metabolism: 3, 2
- Sucrose Metabolism: 3, 2
- Proline, 4-hydroxyproline uptake and utilization: 3, 1
- Ubiquinone Biosynthesis: 3, 4
- Alanine biosynthesis: 2, 2
- Isoleucine degradation: 2, 2
- Carotenoids: 2, 1
- Arginine and Ornithine Degradation: 2, 2
- One-carbon metabolism by tetrahydropterines: 2, 2
- Serine Biosynthesis: 2, 2
- Leucine Degradation and HMG-CoA Metabolism: 2, 3
- Methylcitrate cycle: 2, 1
- Protection from Reactive Oxygen Species: 2, 3
- Glycerol and Glycerol-3-phosphate Uptake and Utilization: 2, 1
- De Novo Purine Biosynthesis: 2, 2
- Fermentations: Mixed acid: 1, 1
- Pyruvate Alanine Serine Interconversions: 1, 1
- Methicillin resistance in Staphylococci: 1, 1
- D-ribose utilization: 1, 1
- Nudix proteins (nucleoside triphosphate hydrolases): 1, 1
- Threonine anaerobic catabolism gene cluster: 1, 1
- N-linked Glycosylation in Bacteria: 1, 1
- Protein Acetylation and Deacetylation in Bacteria: 1, 1
- Calvin-Benson cycle: 1, 1
- Serine-glyoxylate cycle: 1, 1
- Propanediol utilization: 1, 3
- Menaquinone and Phylloquinone Biosynthesis: 1, 1
- Pyruvate:ferredoxin oxidoreductase: 1, 4
- tRNA processing: 1, 1
- Glu-tRNA(Gln) transamidation: 1, 1
- Glyoxylate bypass: 1, 1
- Entner-Doudoroff Pathway: 1, 1
- Pyruvate metabolism I: anaplerotic reactions, PEP: 1, 1
- Terminal cytochrome C oxidases: 1, 4
- Chorismate Synthesis: 1, 2
- tRNA modification Archaea Henri: 1, 1
- Transport of Nickel and Cobalt: 1, 2

Biomass reaction Biomass: 40 H2O + 40 ATP + 3.87327e-06 NAD + 3.46033e-06 NADP + 3.35616e-06 CoA + 1.45688e-05 PPi + 3.27472e-06 FAD + 1.04232e-05 Pyridoxal phosphate + 6.42632e-06 S-Adenosyl-L-methionine + 7.4107e-06 AMP + 4.662e-05 Mn2+ + 5.81429e-06 GDP + 3.94477e-05 Zn2+ + 4.93097e-06 GTP + 7.96305e-06 CMP + 2.67094e-05 Sulfate + 5.34188e-06 CTP + 6.06171e-06 TPP + 4.07e-05 Cu2+ + 6.41026e-05 Ca2+ + 5.78804e-06 Tetrahydrofolate + 6.39427e-06 CDP + 7.32601e-05 Cl- + 7.08316e-06 GMP + 4.34594e-05 Co2+ + 5.44395e-06 10-Formyltetrahydrofolate + 6.57462e-05 K+ + 6.81942e-06 Riboflavin + 0.000106838 Mg_Mg + 1.7325e-05 Spermidine + 5.61073e-06 5-Methyltetrahydrofolate + 6.76407e-05 Bactoprenyl diphosphate + 4.57875e-05 Fe2+ + 4.57875e-05 fe3 + 0.025 DNA + 0.05 mRNA + 0.5 Protein + 7.18236e-06 ACP + 3.65257e-06 2-Demethylmenaquinone 8 + 1.49844e-05 core oligosaccharide lipid A + 3.58115e-06 Menaquinone 8 + 1.60875e-05 Phosphatidylglycerol dioctadecanoyl + 3.53182e-06 Ubiquinone-8 + 3.15338e-05 Peptidoglycan polymer (n subunits) + 1.66889e-05 Diisoheptadecanoylphosphatidylglycerol + 1.66889e-05 Dianteisoheptadecanoylphosphatidylglycerol + 8.54993e-06 Stearoylcardiolipin (B. subtilis) + 8.89047e-06 Isoheptadecanoylcardiolipin (B. subtilis) + 8.89047e-06 Anteisoheptadecanoylcardiolipin (B. subtilis) => 40 ADP + 40 Phosphate + 40 H+ + Biomass + 7.18236e-06 apo-ACP + 3.15338e-05 Peptidoglycan polymer (n-1 subunits)